Cardiolipin Biosynthesis CL(8:0/11:0/a-15:0/a-21:0) (SMP0669124)

Organism: Rattus norvegicus
Category: Metabolite Pathway / Metabolic
Propagated by homology from SMP0227754

Description:
Cardiolipin (CL) is an important component of the inner mitochondrial membrane where it constitutes about 20% of the total lipid composition. It is essential for the optimal function of numerous enzymes that are involved in mitochondrial energy metabolism (Wikipedia). Cardiolipin biosynthesis occurs mainly in the mitochondria, but there also exists an alternative synthesis route for CDP-diacylglycerol that takes place in the endoplasmic reticulum. This second route may supplement this pathway. All membrane-localized enzymes are coloured dark green in the image. First, dihydroxyacetone phosphate (or glycerone phosphate) from glycolysis is used by the cytosolic enzyme glycerol-3-phosphate dehydrogenase [NAD(+)] to synthesize sn-glycerol 3-phosphate. Second, the mitochondrial outer membrane enzyme glycerol-3-phosphate acyltransferase esterifies an acyl-group to the sn-1 position of sn-glycerol 3-phosphate to form 1-acyl-sn-glycerol 3-phosphate (lysophosphatidic acid or LPA). Third, the enzyme 1-acyl-sn-glycerol-3-phosphate acyltransferase converts LPA into phosphatidic acid (PA or 1,2-diacyl-sn-glycerol 3-phosphate) by esterifying an acyl-group to the sn-2 position of the glycerol backbone. PA is then transferred to the inner mitochondrial membrane to continue cardiolipin synthesis. Fourth, magnesium-dependent phosphatidate cytidylyltransferase catalyzes the conversion of PA into CDP-diacylglycerol. Fifth, CDP-diacylglycerol--glycerol-3-phosphate 3-phosphatidyltransferase synthesizes phosphatidylglycerophosphate (PGP). Sixth, phosphatidylglycerophosphatase and protein-tyrosine phosphatase dephosphorylates PGP to form phosphatidylglycerol (PG). Last, cardiolipin synthase catalyzes the synthesis of cardiolipin by transferring a phosphatidyl group from a second CDP-diacylglycerol to PG. It requires a divalent metal cation cofactor.

References:
PMID 15057822, PMID 22673903, PMID 15489334, PMID 15632090